2'-deoxy-alpha-D-ribose 1-phosphate degradation in an organism or community that the file does not name
Subsystem of GCA_013009555.1 (dienerlab/2026_strain_course), a genome-scale metabolic model of an organism or community that the file does not name. It holds 5 reactions and 1 gene.

1. acetaldehyde:NAD+ oxidoreductase (CoA-acetylating), EC 1.2.1.10
   NAD + CoA + Acetaldehyde ⇌ H+ + NADH + Acetyl-CoA  (cytosol)
   KEGG R00228; MetaNetX MNXR95210

2. D-Ribose 1,5-phosphomutase, EC 5.4.2.2
   Ribose 1-phosphate ⇌ ribose-5-phosphate  (cytosol)
   Genes: CP046176_1_2775
   MetaNetX MNXR106810

3. butanal:NAD+ oxidoreductase (CoA-acylating), EC 1.2.1.10
   NAD + CoA + Butanal ⇌ H+ + NADH + Butyryl-CoA  (cytosol)
   KEGG R01172; MetaNetX MNXR96320

4. 2-Deoxy-D-ribose 1-phosphate 1,5-phosphomutase, EC 5.4.2.7
   deoxyribose-1-phosphate ⇌ deoxyribose-5-phosphate  (cytosol)
   KEGG R02749; MetaNetX MNXR103116

5. D-Ribose 1,5-phosphomutase, EC 5.4.2.2
   Ribose 1-phosphate ⇌ alpha-D-Ribose 5-phosphate  (cytosol)
   Genes: CP046176_1_2775